One subsystem of SRR9220185.asm1 (Gibbons-Lab/2021_microbiome_course_data), a genome-scale metabolic model of an organism or community that the file does not name: 11 reactions and 3 genes.
The model file names no subsystems; reactions are grouped by the subsystem or pathway that their identifiers have in BiGG, VMH, KEGG or MetaCyc, so a group may be only a fragment of its pathway.

- ATP + Alpha-D-Ribose 5-phosphate ⇌ AMP + H+ + 5-Phospho-alpha-D-ribose 1-diphosphate in the cytosol. Phosphoribosylpyrophosphate synthetase (EC 2.7.6.1), encoded by k141_157_24 or k141_98_19.
- ATP + 5-Phospho-alpha-D-ribose 1-diphosphate → Diphosphate + 1-(5-Phosphoribosyl)-ATP in the cytosol. ATP phosphoribosyltransferase (EC 2.4.2.17), no gene assigned.
- H2O + 1-(5-Phosphoribosyl)-ATP → H+ + Diphosphate + 1-(5-Phosphoribosyl)-AMP in the cytosol. Phosphoribosyl-ATP pyrophosphatase (EC 3.6.1.31), no gene assigned.
- H2O + L-Histidinol phosphate → L-Histidinol + Phosphate in the cytosol. Histidinol-phosphatase (EC 3.1.3.15), no gene assigned.
- H2O + L-Histidinol + 2 NAD+ → 3 H+ + L-Histidine + 2 NADH in the cytosol. Histidinol dehydrogenase, cytosol (EC 1.1.1.23), no gene assigned.
- L-Histidine → Ammonium + Urocanate in the cytosol. Histidase r (EC 4.3.1.3), no gene assigned.
- H2O + Urocanate → 4-Imidazolone-5-propanoate in the cytosol. Urocanase (EC 4.2.1.49), no gene assigned.
- 4-Imidazolone-5-propanoate + H2O → N-Formimidoyl-L-glutamate in the cytosol. Imidazolonepropionase (EC 3.5.2.7), encoded by k141_12_23.
- 1-(5-Phosphoribosyl)-5-[(5-phosphoribosylamino)methylideneamino]imidazole-4-carboxamide ⇌ 5-[(5-phospho-1-deoxyribulos-1-ylamino)methylideneamino]-1-(5-phosphoribosyl)imidazole-4-carboxamide in the cytosol. 1-(5-phosphoribosyl)-5-[(5-phosphoribosylamino)methylideneamino)imidazole-4-carboxamide isomerase (EC 5.3.1.16), no gene assigned.
- L-Glutamine + 5-[(5-phospho-1-deoxyribulos-1-ylamino)methylideneamino]-1-(5-phosphoribosyl)imidazole-4-carboxamide → 5-Amino-1-(5-Phospho-D-ribosyl)imidazole-4-carboxamide + D-erythro-1-(Imidazol-4-yl)glycerol 3-phosphate + L-Glutamate + H+ in the cytosol. Imidazole-glycerol-3-phosphate synthase (EC 2.4.2.-, 4.1.3.-), no gene assigned.
- D-erythro-1-(Imidazol-4-yl)glycerol 3-phosphate → H2O + 3-(Imidazol-4-yl)-2-oxopropyl phosphate in the cytosol. Imidazoleglycerol-phosphate dehydratase (EC 4.2.1.19), no gene assigned.

Genes: k141_12_23, k141_157_24, k141_98_19

Subsystem: Histidine metabolism